HMR_ecModel (SysBioChalmers/EnzymeConstrained_humanModels): Bile acid biosynthesis
Organism: an organism or community that the file does not name
10 reactions.
The model file names no subsystems; reactions are grouped by the subsystem or pathway that their identifiers have in BiGG, VMH, KEGG or MetaCyc, so a group may be only a fragment of its pathway.

1. HMR_1787
   26-hydroxycholesterol + NAD+ => 7alpha-hydroxycholest-4-en-3-one + H+ + NADH  (endoplasmic reticulum)

2. HMR_8063
   2 3-sulfinoalanine + O2 => 2 L-cysteate  (cytosol)

3. HMR_8064
   2 3-sulfinoalanine + O2 => 2 L-cysteate  (mitochondria)

4. HMR_1778
   7alpha,25-dihydroxy-4-cholesten-3-one + H+ + NADH => cholest-5-ene-3beta,7alpha,25-triol + NAD+  (endoplasmic reticulum)

5. (reversible)
   cholest-5-ene-3beta,7alpha,25-triol + NAD+ => 7alpha,25-dihydroxy-4-cholesten-3-one + H+ + NADH  (endoplasmic reticulum)

6. Glycodeoxycholate Amidohydrolase, EC 3.5.1.24
   3alpha,12alpha-dihydroxy-5beta-cholanate + glycine => glycodeoxycholate + H2O  (cytosol)

7. (reversible), EC 3.5.1.24
   glycodeoxycholate + H2O => 3alpha,12alpha-dihydroxy-5beta-cholanate + glycine  (cytosol)

8. HMR_3911, EC 1.8.1.3
   H+ + NADH + taurine => H2O + hypotaurine + NAD+  (cytosol)

9. HMR_8759
   2 hypotaurine + O2 => 2 taurine  (cytosol)

10. (reversible), EC 1.8.1.3
   H2O + hypotaurine + NAD+ => H+ + NADH + taurine  (cytosol)